Exchange/demand reaction in Ruminococcaceae nov ERR2221393
Subsystem of AGORA2 Ruminococcaceae nov ERR2221393, a genome-scale metabolic model of Ruminococcaceae nov ERR2221393, version 2.01. It holds 90 reactions and 116 genes.

- ATP + H2O -> ADP + H+ + phosphate in the cytosol. Demand for ATP, Cytosolic, no gene assigned. MetaNetX MNXR892.
- -> DNA replication in the cytosol. DNA replication, encoded by (ERR2221393.contigs.RAST.CDS.2111 or ERR2221393.contigs.RAST.CDS.937) and (ERR2221393.contigs.RAST.CDS.1194 or ERR2221393.contigs.RAST.CDS.1597) and ERR2221393.contigs.RAST.CDS.2430 and ERR2221393.contigs.RAST.CDS.2383 and (ERR2221393.contigs.RAST.CDS.2713 or ERR2221393.contigs.RAST.CDS.1941 or ERR2221393.contigs.RAST.CDS.2397 or ERR2221393.contigs.RAST.CDS.48) and ERR2221393.contigs.RAST.CDS.1596 and (ERR2221393.contigs.RAST.CDS.889 or ERR2221393.contigs.RAST.CDS.697) and ERR2221393.contigs.RAST.CDS.619 and unknown gene and ERR2221393.contigs.RAST.CDS.2223 and unknown gene and (ERR2221393.contigs.RAST.CDS.2439 or ERR2221393.contigs.RAST.CDS.96) and ERR2221393.contigs.RAST.CDS.1188 and ERR2221393.contigs.RAST.CDS.633 and ERR2221393.contigs.RAST.CDS.620 and unknown gene and (ERR2221393.contigs.RAST.CDS.88 or ERR2221393.contigs.RAST.CDS.380) and ERR2221393.contigs.RAST.CDS.1198 and (ERR2221393.contigs.RAST.CDS.451 or ERR2221393.contigs.RAST.CDS.822 or ERR2221393.contigs.RAST.CDS.584) and unknown gene and ERR2221393.contigs.RAST.CDS.113 and ERR2221393.contigs.RAST.CDS.1190 and (ERR2221393.contigs.RAST.CDS.850 or ERR2221393.contigs.RAST.CDS.2377).
- -> Protein biosynthesis in the cytosol. Protein biosynthesis, encoded by ERR2221393.contigs.RAST.CDS.1470 and ERR2221393.contigs.RAST.CDS.1471 and ERR2221393.contigs.RAST.CDS.2387 and ERR2221393.contigs.RAST.CDS.1499 and (ERR2221393.contigs.RAST.CDS.2102 or ERR2221393.contigs.RAST.CDS.592) and unknown gene and ERR2221393.contigs.RAST.CDS.1991 and ERR2221393.contigs.RAST.CDS.145 and ERR2221393.contigs.RAST.CDS.1479 and unknown gene and ERR2221393.contigs.RAST.CDS.2459 and ERR2221393.contigs.RAST.CDS.1487 and ERR2221393.contigs.RAST.CDS.556 and ERR2221393.contigs.RAST.CDS.1601 and ERR2221393.contigs.RAST.CDS.2164 and ERR2221393.contigs.RAST.CDS.1064 and ERR2221393.contigs.RAST.CDS.1477 and ERR2221393.contigs.RAST.CDS.1472 and ERR2221393.contigs.RAST.CDS.1482 and ERR2221393.contigs.RAST.CDS.1473 and ERR2221393.contigs.RAST.CDS.1276 and ERR2221393.contigs.RAST.CDS.1835 and ERR2221393.contigs.RAST.CDS.381 and (ERR2221393.contigs.RAST.CDS.2100 or ERR2221393.contigs.RAST.CDS.594) and ERR2221393.contigs.RAST.CDS.1483 and ERR2221393.contigs.RAST.CDS.1476 and ERR2221393.contigs.RAST.CDS.2238 and ERR2221393.contigs.RAST.CDS.958 and ERR2221393.contigs.RAST.CDS.877 and ERR2221393.contigs.RAST.CDS.1357 and ERR2221393.contigs.RAST.CDS.1501 and ERR2221393.contigs.RAST.CDS.1082 and ERR2221393.contigs.RAST.CDS.1474 and ERR2221393.contigs.RAST.CDS.1490 and ERR2221393.contigs.RAST.CDS.1485 and ERR2221393.contigs.RAST.CDS.1970 and ERR2221393.contigs.RAST.CDS.1395 and ERR2221393.contigs.RAST.CDS.2386 and ERR2221393.contigs.RAST.CDS.1037 and ERR2221393.contigs.RAST.CDS.2369 and ERR2221393.contigs.RAST.CDS.1478 and ERR2221393.contigs.RAST.CDS.1356 and ERR2221393.contigs.RAST.CDS.1775 and ERR2221393.contigs.RAST.CDS.1498 and ERR2221393.contigs.RAST.CDS.1484 and ERR2221393.contigs.RAST.CDS.1969 and ERR2221393.contigs.RAST.CDS.2414 and ERR2221393.contigs.RAST.CDS.858 and ERR2221393.contigs.RAST.CDS.249 and ERR2221393.contigs.RAST.CDS.1496 and ERR2221393.contigs.RAST.CDS.1987 and ERR2221393.contigs.RAST.CDS.2409 and ERR2221393.contigs.RAST.CDS.998 and ERR2221393.contigs.RAST.CDS.1011 and (ERR2221393.contigs.RAST.CDS.1277 or ERR2221393.contigs.RAST.CDS.2103) and ERR2221393.contigs.RAST.CDS.1489 and ERR2221393.contigs.RAST.CDS.1497 and ERR2221393.contigs.RAST.CDS.1475 and ERR2221393.contigs.RAST.CDS.1603 and ERR2221393.contigs.RAST.CDS.845 and ERR2221393.contigs.RAST.CDS.892 and ERR2221393.contigs.RAST.CDS.1486 and unknown gene and (ERR2221393.contigs.RAST.CDS.2101 or ERR2221393.contigs.RAST.CDS.593) and ERR2221393.contigs.RAST.CDS.574 and ERR2221393.contigs.RAST.CDS.1481 and unknown gene and ERR2221393.contigs.RAST.CDS.1833 and ERR2221393.contigs.RAST.CDS.2370 and ERR2221393.contigs.RAST.CDS.1488 and ERR2221393.contigs.RAST.CDS.379 and ERR2221393.contigs.RAST.CDS.671 and ERR2221393.contigs.RAST.CDS.1134 and ERR2221393.contigs.RAST.CDS.635 and ERR2221393.contigs.RAST.CDS.2239 and ERR2221393.contigs.RAST.CDS.1480 and ERR2221393.contigs.RAST.CDS.859.
- -> RNA transcription in the cytosol. RNA transcription, encoded by unknown gene and ERR2221393.contigs.RAST.CDS.860 and ERR2221393.contigs.RAST.CDS.999 and ERR2221393.contigs.RAST.CDS.2379 and ERR2221393.contigs.RAST.CDS.559 and ERR2221393.contigs.RAST.CDS.174 and ERR2221393.contigs.RAST.CDS.994 and unknown genes and ERR2221393.contigs.RAST.CDS.861 and unknown gene and ERR2221393.contigs.RAST.CDS.1500 and ERR2221393.contigs.RAST.CDS.888.
Boundary reactions, cytosol, leaves the system: 4-Hydroxy-benzyl alcohol; 5-deoxyribose; Biotin.
Boundary reactions, cytosol, both ways: 4,5-dihydroxy-2,3-pentanedione; Produced biomass; Peptidoglycan polymer (n-1 subunits).
Boundary reactions, extracellular space, both ways: meso-2,6-Diaminoheptanedioate; 2-Oxobutanoate; Acetaldehyde; Adenosylcobalamin; L-alanine; L-alanyl-L-aspartate; L-alanyl-L-glutamine; L-alanyl-L-glutamate; L-alanylglycine; L-alanyl-L-histidine; L-alanyl-L-leucine; L-alanyl-L-threonine; L-asparagine; L-aspartate; Biotin; calcium(2+); Cob(I)alamin; Cob(II)alamin; Cadmium; L-cysteinylglycine; Chloride; Carbon dioxide; Co2+; chromate; Cu2+; 2-deoxy-D-ribose; Ethanol; Fe2+; Fe3+; Folate; Formate; D-glucose; L-glutamate; Glycine; Glycyl-L-asparagine; Glycyl-L-aspartate; glycine betaine; Gly-Cys; Glycyl-L-glutamine; Glycyl-L-glutamate; Glycylleucine; Glycyl-L-methionine; Glycylphenylalanine; Glycylproline; Glycyl-L-tyrosine; Reduced glutathione; proton; Hydrogen; Water; Hydrogen sulfide; Hg2+; Hypoxanthine; potassium; L-leucine; L-methionyl-L-alanine; magnesium; Mn2+; Menaquinone 7; Sodium; Ammonium; O2; octadecanoate (n-C18:0); Lead; L-phenylalanine; Protoheme; hydrogenphosphate; (R)-Pantothenate; L-proline; Putrescine; D-ribose; Riboflavin; Siroheme; sulfate; Spermidine; Succinate; Thiamin; Thymidine; L-tyrosine; uracil; Zinc.